D-Glutamine and D-glutamate metabolism in Rothia kristinae
Subsystem of 37923.24 (emmamglass/ProbioticsAndWomensHealth), a genome-scale metabolic model of Rothia kristinae. It holds 4 reactions and 5 genes.
The model file names no subsystems; reactions are grouped by the subsystem or pathway that their identifiers have in BiGG, VMH, KEGG or MetaCyc, so a group may be only a fragment of its pathway.
Identifiers like rter:IDM49_07530 are KEGG genes, often of other species, which seem to stand in for this genome's matching genes.

1. UDP-N-acetylmuramate:L-alanine ligase (ADP-forming), EC 6.3.2.8
   L-Alanine + UDP-MurNAc + ATP → UDP-N-acetylmuramoyl-L-alanine + ADP + Phosphate + H+  (cytosol)
   Genes: rter:IDM49_07530 or ndk:I601_2734

2. UDP-N-acetylmuramoyl-L-alanine:D-glutamate ligase(ADP-forming), EC 6.3.2.9
   UDP-N-acetylmuramoyl-L-alanine + ATP + D-Glutamate → UDP-N-acetylmuramoyl-L-alanyl-D-glutamate + ADP + Phosphate + H+  (cytosol)
   Genes: kfv:AS188_08980

3. Glutamate Racemase, EC 5.1.1.3
   L-Glutamate ⇌ D-Glutamate  (cytosol)
   Genes: rmu:RMDY18_12660

4. D-Glutamine amidohydrolase, EC 3.5.1.2, 3.5.1.35, 3.5.1.38
   D-Glutamine + H2O → NH3 + D-Glutamate  (cytosol)
   Genes: brx:BH708_05095